Path2Models BMID000000142130: Tropane, piperidine and pyridine alkaloid biosynthesis
Organism: Chlamydia trachomatis Ia/SotonIa1
1 reaction and 1 gene.
The model assigns no subsystems; reactions are grouped by the KEGG pathway of their KEGG reaction, so a group may be only a fragment of its pathway. Arrows are two-way because the pipeline did not curate directions.

- 2-oxoglutarate + L-phenylalanine <-> keto-phenylpyruvate + L-glutamate in the intracellular. L-Phenylalanine:2-oxoglutarate aminotransferase (EC 2.6.1.1, 2.6.1.24, 2.6.1.42, 2.6.1.5, 2.6.1.57, 2.6.1.58, 2.6.1.60, 2.6.1.7, 2.6.1.9), encoded by MetaCyc_GJU4_672_MONOMER.